One subsystem of SRR9220042.asm1 (Gibbons-Lab/2021_microbiome_course_data), a genome-scale metabolic model of an organism or community that the file does not name: 221 reactions and 260 genes (part 2 of 2).
The model file names no subsystems; reactions are grouped by the subsystem or pathway that their identifiers have in BiGG, VMH, KEGG or MetaCyc, so a group may be only a fragment of its pathway.

114. Tripeptide transport
   ATP [cytosol] + H2O [cytosol] + Lysine-glutamine-glycine tripeptide [extracellular space] -> ADP [cytosol] + H+ [cytosol] + Lysine-glutamine-glycine tripeptide [cytosol] + Phosphate [cytosol]
   Genes: k141_78_62

115. L lysine transport out via proton antiport reversible
   H+ [extracellular space] + L-Lysine [cytosol] -> H+ [cytosol] + L-Lysine [extracellular space]
   Genes: k141_129_56 or k141_51_1

116. MALTHPabc
   ATP [cytosol] + H2O [cytosol] + Maltoheptaose [extracellular space] -> ADP [cytosol] + H+ [cytosol] + Maltoheptaose [cytosol] + Phosphate [cytosol]
   Genes: k141_132_64 and k141_248_8

117. Maltohexaose transport via ABC system
   ATP [cytosol] + H2O [cytosol] + Maltohexaose [extracellular space] -> ADP [cytosol] + H+ [cytosol] + Maltohexaose [cytosol] + Phosphate [cytosol]
   Genes: k141_132_64 and k141_248_8 and k141_248_9

118. Maltotriose transport via ABC system, EC 3.6.3
   ATP [cytosol] + H2O [cytosol] + Maltotriose [extracellular space] -> ADP [cytosol] + H+ [cytosol] + Maltotriose [cytosol] + Phosphate [cytosol]
   Genes: (k141_248_10 and k141_248_8) or (k141_132_64 and k141_248_8 and k141_248_9) or (k141_248_10 and k141_248_8 and k141_248_9)

119. Maltose transport via ABC system, EC 3.6.3.19
   ATP [cytosol] + H2O [cytosol] + Maltose [extracellular space] -> ADP [cytosol] + H+ [cytosol] + Maltose [cytosol] + Phosphate [cytosol]
   Genes: k141_132_64 or k141_248_8 or k141_301_109 or (k141_132_64 and k141_248_8) or (k141_248_10 and k141_248_8) or (k141_248_8 and k141_248_9) or (k141_248_9 and k141_301_109) or (k141_248_10 and k141_248_8 and k141_248_9) or (k141_248_8 and k141_301_108 and k141_301_110)

120. Maltose transport via PEP:Pyr PTS
   Maltose [extracellular space] + Phosphoenolpyruvate [cytosol] -> Maltose 6'-phosphate [cytosol] + Pyruvate [cytosol]
   Genes: (k141_272_22 and k141_296_14) or (k141_296_15 and k141_304_59) or (k141_234_43 and k141_296_14 and k141_78_76)

121. L malate reversible transport via proton symport
   H+ [extracellular space] + L-Malate [extracellular space] -> H+ [cytosol] + L-Malate [cytosol]
   Genes: k141_194_10 or k141_314_8 or k141_45_63

122. Namalate symporter
   L-Malate [extracellular space] + Sodium [extracellular space] -> L-Malate [cytosol] + Sodium [cytosol]
   Genes: k141_194_10

123. Na+/malate symporter
   L-Malate [extracellular space] + Sodium [extracellular space] -> L-Malate [periplasm] + Sodium [periplasm]
   Genes: k141_311_58

124. D-mannose transport via PEP:Pyr PTS
   D-Mannose [extracellular space] + Phosphoenolpyruvate [cytosol] -> D-Mannose 6-phosphate [cytosol] + Pyruvate [cytosol]
   Genes: (k141_0_55 and k141_252_3) or (k141_10_37 and k141_267_38) or (k141_194_124 and k141_296_14) or (k141_194_125 and k141_296_14) or (k141_194_126 and k141_267_36) or (k141_194_126 and k141_296_14) or (k141_259_23 and k141_296_14) or (k141_0_55 and k141_211_11 and k141_43_19) or (k141_10_37 and k141_10_38 and k141_10_39) or (k141_234_43 and k141_259_23 and k141_296_14) or (k141_10_38 and k141_10_39 and k141_267_35 and k141_87_2) or (k141_194_124 and k141_194_126 and k141_267_36 and k141_87_3)

125. Melibiose transport via ABC system (import)
   ATP [cytosol] + H2O [cytosol] + Melibiose [extracellular space] -> ADP [cytosol] + H+ [cytosol] + Melibiose [cytosol] + Phosphate [cytosol]
   Genes: k141_248_10 and k141_248_8 and k141_248_9

126. D-methionine transport via ABC system
   ATP [cytosol] + H2O [cytosol] + D-Methionine [extracellular space] -> ADP [cytosol] + H+ [cytosol] + D-Methionine [cytosol] + Phosphate [cytosol]
   Genes: (k141_163_14 and k141_163_15) or (k141_163_13 and k141_163_14 and k141_163_15) or (k141_163_14 and k141_163_15 and k141_88_6) or (k141_177_93 and k141_177_94 and k141_61_33)

127. L-Methionine S-oxide transport via ABC system
   ATP [cytosol] + H2O [cytosol] + L-Methionine Sulfoxide [extracellular space] -> ADP [cytosol] + H+ [cytosol] + L-Methionine Sulfoxide [cytosol] + Phosphate [cytosol]
   Genes: k141_163_14 or (k141_163_13 and k141_163_14)

128. L-Methionine R-oxide transport via ABC system
   ATP [cytosol] + H2O [cytosol] + L-methionine-R-sulfoxide [extracellular space] -> ADP [cytosol] + H+ [cytosol] + L-methionine-R-sulfoxide [cytosol] + Phosphate [cytosol]
   Genes: k141_163_14 or (k141_163_13 and k141_163_14)

129. L methionine R oxide transport via ABC system
   ATP [cytosol] + H2O [cytosol] + L methionine R oxide [extracellular space] -> ADP [cytosol] + H+ [cytosol] + L methionine R oxide [cytosol] + Phosphate [cytosol]
   Genes: (k141_163_13 and k141_163_14 and k141_163_15) or (k141_177_93 and k141_177_94 and k141_61_33)

130. L methionine S oxide transport via ABC system
   ATP [cytosol] + H2O [cytosol] + L Methionine S oxide [extracellular space] -> ADP [cytosol] + H+ [cytosol] + L Methionine S oxide [cytosol] + Phosphate [cytosol]
   Genes: (k141_163_13 and k141_163_14 and k141_163_15) or (k141_177_93 and k141_177_94 and k141_61_33)

131. L-methionine transport via ABC system
   ATP [cytosol] + H2O [cytosol] + L-Methionine [extracellular space] -> ADP [cytosol] + H+ [cytosol] + L-Methionine [cytosol] + Phosphate [cytosol]
   Genes: k141_163_14 or k141_177_93 or k141_177_94 or k141_234_176 or k141_311_96 or (k141_163_13 and k141_163_14) or (k141_163_14 and k141_163_15) or (k141_163_13 and k141_163_14 and k141_163_15) or (k141_163_14 and k141_163_15 and k141_88_6) or (k141_177_93 and k141_177_94 and k141_61_33)

132. Mannitol transport via PEP:Pyr PTS
   D-Mannitol [extracellular space] + Phosphoenolpyruvate [cytosol] -> D-Mannitol 1-phosphate [cytosol] + Pyruvate [cytosol]
   Genes: (k141_118_34 and k141_296_14) or (k141_118_34 and k141_301_164) or (k141_118_34 and k141_296_14 and k141_301_164 and k141_310_2)

133. Methanesulfonate transport via ABC system
   ATP [cytosol] + H2O [cytosol] + Methanesulfonate [extracellular space] -> ADP [cytosol] + H+ [cytosol] + Methanesulfonate [cytosol] + Phosphate [cytosol]
   Genes: k141_168_21 and k141_17_26

134. NADH: quinone oxidoreductas, NQR-type
   4 H+ [cytosol] + Sodium [cytosol] + Nicotinamide adenine dinucleotide - reduced [cytosol] + Ubiquinone-8 [cytosol] -> 3 H+ [periplasm] + Sodium [periplasm] + Nicotinamide adenine dinucleotide [cytosol] + Ubiquinol-8 [cytosol]
   Genes: k141_78_65

135. Sodium proton antiporter (H:NA is 2)
   2 H+ [extracellular space] + Sodium [cytosol] -> 2 H+ [cytosol] + Sodium [extracellular space]
   Genes: k141_301_13 or k141_61_1 or (k141_301_13 and k141_61_29)

136. Nitrate transport in via proton symport
   H+ [extracellular space] + Nitrate [extracellular space] -> H+ [cytosol] + Nitrate [cytosol]
   Genes: k141_135_35 or k141_49_12

137. Octadecanoate transport via proton symport
   H+ [periplasm] + Octadecanoate (n-C18:0) [periplasm] -> H+ [cytosol] + Octadecanoate (n-C18:0) [cytosol]
   Genes: k141_68_14

138. Octadecenoate transport via proton symport
   H+ [periplasm] + Octadecenoate (n-C18:1) [periplasm] -> H+ [cytosol] + Octadecenoate (n-C18:1) [cytosol]
   Genes: k141_68_14

139. L phenylalanine reversible transport via proton symport
   H+ [extracellular space] + L-Phenylalanine [extracellular space] -> H+ [cytosol] + L-Phenylalanine [cytosol]
   Genes: k141_189_103 or k141_25_12

140. Phosphate transport via ABC system, EC 3.6.3.27
   ATP [cytosol] + H2O [cytosol] + Phosphate [extracellular space] -> ADP [cytosol] + H+ [cytosol] + 2 Phosphate [cytosol]
   Genes: k141_121_2 or k141_221_24 or k141_221_25 or k141_221_26 or k141_301_85 or (k141_221_24 and k141_221_26) or (k141_221_25 and k141_221_26) or (k141_221_26 and k141_311_97) or (k141_221_24 and k141_221_25 and k141_221_26) or (k141_221_24 and k141_221_26 and k141_301_86) or (k141_221_26 and k141_301_85 and k141_301_86)

141. Phosphate transport in/out via three Na+ symporter
   3 Sodium [extracellular space] + Phosphate [extracellular space] -> 3 Sodium [cytosol] + Phosphate [cytosol]
   Genes: k141_312_7

142. Diphosphate transport in via ABC system
   ATP [cytosol] + H2O [cytosol] + Diphosphate [extracellular space] -> ADP [cytosol] + H+ [cytosol] + Phosphate [cytosol] + Diphosphate [cytosol]
   Genes: k141_221_26 and k141_301_85 and k141_301_86

143. Diphosphate transporter,
   H+ [extracellular space] + Diphosphate [extracellular space] -> H+ [cytosol] + Diphosphate [cytosol]
   Genes: k141_121_2

144. Tripeptide Opp3 transport
   ATP [cytosol] + H2O [cytosol] + Proline-histidine-glutamine tripeptide [extracellular space] -> ADP [cytosol] + H+ [cytosol] + Phosphate [cytosol] + Proline-histidine-glutamine tripeptide [cytosol]
   Genes: k141_311_119 and k141_317_6 and k141_317_7 and k141_317_8 and k141_317_9

145. L-proline transport via ABC system
   ATP [cytosol] + H2O [cytosol] + L-Proline [extracellular space] -> ADP [cytosol] + H+ [cytosol] + Phosphate [cytosol] + L-Proline [cytosol]
   Genes: k141_177_93 or k141_177_94 or k141_234_176 or k141_289_18 or k141_311_96 or k141_39_17 or (k141_141_22 and k141_141_23) or (k141_39_16 and k141_39_17)

146. Putrescine transport via ABC system, EC 3.6.3.31
   ATP [cytosol] + H2O [cytosol] + Putrescine [extracellular space] -> ADP [cytosol] + H+ [cytosol] + Phosphate [cytosol] + Putrescine [cytosol]
   Genes: k141_234_18 or k141_311_147 or k141_72_30 or (k141_234_18 and k141_234_20 and k141_234_21) or (k141_234_18 and k141_234_19 and k141_234_20 and k141_311_146) or (k141_234_18 and k141_234_20 and k141_234_21 and k141_311_148) or (k141_234_21 and k141_311_147 and k141_311_148 and k141_311_149)

147. Agmatine/putrescine antiporter (periplasm)
   Agmatine [periplasm] + Putrescine [cytosol] <-> Agmatine [cytosol] + Putrescine [periplasm]
   Genes: k141_119_17

148. Riboflavin transport in via proton symport
   H+ [extracellular space] + Riboflavin C17H20N4O6 [extracellular space] -> H+ [cytosol] + Riboflavin C17H20N4O6 [cytosol]
   Genes: k141_242_9

149. L-rhamnose transport (ATP-dependent)
   ATP [cytosol] + H2O [cytosol] + L-Rhamnose [extracellular space] -> ADP [cytosol] + H+ [cytosol] + Phosphate [cytosol] + L-Rhamnose [cytosol]
   Genes: k141_134_6 and k141_134_7 and k141_317_7

150. Salicin transport via PEP:Pyr PTS
   Phosphoenolpyruvate [cytosol] + Salicin [extracellular space] -> Pyruvate [cytosol] + Salicin 6-phosphate [cytosol]
   Genes: k141_296_14 or (k141_141_55 and k141_296_14)

151. SALCt
   Salicylate [extracellular space] <-> Salicylate [cytosol]

152. Tripeptide transport
   ATP [cytosol] + H2O [cytosol] + Serine-glutamine-glycine tripeptide [extracellular space] -> ADP [cytosol] + H+ [cytosol] + Phosphate [cytosol] + Serine-glutamine-glycine tripeptide [cytosol]
   Genes: k141_78_62 or (k141_311_119 and k141_317_6 and k141_317_7 and k141_317_8 and k141_317_9)

153. L-serine transport via ABC system (periplasm)
   ATP [cytosol] + H2O [cytosol] + L-Serine [periplasm] -> ADP [cytosol] + H+ [cytosol] + Phosphate [cytosol] + L-Serine [cytosol]
   Genes: k141_301_113 and k141_301_114 and k141_301_115

154. L serine reversible transport via proton symport
   H+ [extracellular space] + L-Serine [extracellular space] -> H+ [cytosol] + L-Serine [cytosol]
   Genes: k141_129_31 or k141_227_24 or k141_25_12 or k141_304_80

155. SKMt2
   H+ [extracellular space] + Shikimate [extracellular space] -> H+ [cytosol] + Shikimate [cytosol]
   Genes: k141_314_3

156. Siderophore Mediated Iron Acquisition: Staphyloferrin B transport via ABC
   ATP [cytosol] + H2O [cytosol] + Iron bound extracellular staphyloferrin A [extracellular space] -> ADP [cytosol] + Fe2+ [cytosol] + H+ [cytosol] + Phosphate [cytosol] + Staphyloferrin A [cytosol]
   Genes: k141_133_40 and k141_85_4 and k141_85_5 and k141_85_6

157. Siderophore Mediated Iron Acquisition: Staphyloferrin A export
   ATP [cytosol] + H2O [cytosol] + Staphyloferrin A [cytosol] -> ADP [cytosol] + H+ [cytosol] + Phosphate [cytosol] + Staphyloferrin A [extracellular space]
   Genes: k141_133_38 and k141_133_40 and k141_137_50

158. Sulfate transport in via proton symport
   H+ [extracellular space] + Sulfate [extracellular space] -> H+ [cytosol] + Sulfate [cytosol]
   Genes: k141_105_11

159. Spermidine transport via ABC system, EC 3.6.3.31
   ATP [cytosol] + H2O [cytosol] + Spermidine [extracellular space] -> ADP [cytosol] + H+ [cytosol] + Phosphate [cytosol] + Spermidine [cytosol]
   Genes: k141_234_18 or k141_234_20 or (k141_234_18 and k141_234_20 and k141_234_21) or (k141_234_18 and k141_234_19 and k141_234_20 and k141_311_146) or (k141_234_18 and k141_234_20 and k141_234_21 and k141_311_148) or (k141_234_21 and k141_311_147 and k141_311_148 and k141_311_149)

160. Sucrose ABC transporter (periplasm)
   ATP [cytosol] + H2O [cytosol] + Sucrose [periplasm] -> ADP [cytosol] + H+ [cytosol] + Phosphate [cytosol] + Sucrose [cytosol]
   Genes: k141_132_64 and k141_248_9

161. Sucrose transport via PEP:Pyr PTS
   Phosphoenolpyruvate [cytosol] + Sucrose [extracellular space] -> Pyruvate [cytosol] + Sucrose 6-phosphate [cytosol]
   Genes: k141_273_11 or k141_296_14 or (k141_273_11 and k141_296_14) or (k141_296_14 and k141_296_26)

162. Sulfoacetate transport via ABC system
   ATP [cytosol] + H2O [cytosol] + Sulfoacetate [extracellular space] -> ADP [cytosol] + H+ [cytosol] + Phosphate [cytosol] + Sulfoacetate [cytosol]
   Genes: k141_168_21 and k141_17_26

163. Sulfate transport via ABC system, EC 3.6.3.25
   ATP [cytosol] + H2O [cytosol] + Sulfate [extracellular space] -> ADP [cytosol] + H+ [cytosol] + Phosphate [cytosol] + Sulfate [cytosol]
   Genes: k141_296_19 or (k141_189_60 and k141_296_20) or (k141_189_60 and k141_311_51) or (k141_296_20 and k141_311_52) or (k141_311_51 and k141_311_52) or (k141_0_19 and k141_296_19 and k141_296_20 and k141_296_21)

164. Sulfur diffusion
   Sulfur [extracellular space] <-> Sulfur [cytosol]
   Genes: none (spontaneous)

165. Taurine transport via ABC system, EC 3.6.3.36
   ATP [cytosol] + H2O [cytosol] + Taurine [extracellular space] -> ADP [cytosol] + H+ [cytosol] + Phosphate [cytosol] + Taurine [cytosol]
   Genes: k141_168_20 or k141_168_21 or k141_168_22 or (k141_168_21 and k141_17_26) or (k141_17_25 and k141_17_26 and k141_17_28)

166. Thymidine transport in via proton symport
   H+ [extracellular space] + Thymidine [extracellular space] -> H+ [cytosol] + Thymidine [cytosol]
   Genes: k141_211_18 or k141_227_29 or k141_259_26

167. Thiamine transport via ABC system
   ATP [cytosol] + H2O [cytosol] + Thiamin [extracellular space] -> ADP [cytosol] + H+ [cytosol] + Phosphate [cytosol] + Thiamin [cytosol]
   Genes: k141_311_107

168. L threonine reversible transport via proton symport
   H+ [extracellular space] + L-Threonine [extracellular space] -> H+ [cytosol] + L-Threonine [cytosol]
   Genes: k141_25_12

169. Trehalose  transport via ABC system
   ATP [cytosol] + H2O [cytosol] + Trehalose [extracellular space] -> ADP [cytosol] + H+ [cytosol] + Phosphate [cytosol] + Trehalose [cytosol]
   Genes: (k141_132_64 and k141_248_8) or (k141_248_10 and k141_248_8)

170. Trehalose transport via PEP:Pyr PTS, EC 2.7.1.69
   Phosphoenolpyruvate [cytosol] + Trehalose [extracellular space] -> Pyruvate [cytosol] + Alpha,alpha'-Trehalose 6-phosphate [cytosol]
   Genes: (k141_141_55 and k141_296_14) or (k141_234_43 and k141_78_76) or (k141_273_11 and k141_296_14)

171. L tryptophan reversible transport via proton symport
   H+ [extracellular space] + L-Tryptophan [extracellular space] -> H+ [cytosol] + L-Tryptophan [cytosol]
   Genes: k141_189_103 or k141_25_12

172. Thiosulfate permease
   H+ [extracellular space] + Thiosulfate [extracellular space] -> H+ [cytosol] + Thiosulfate [cytosol]
   Genes: k141_131_77

173. Thiosulfate transport via ABC system, EC 3.6.3.25
   ATP [cytosol] + H2O [cytosol] + Thiosulfate [extracellular space] -> ADP [cytosol] + H+ [cytosol] + Phosphate [cytosol] + Thiosulfate [cytosol]
   Genes: (k141_189_60 and k141_296_20) or (k141_189_60 and k141_311_51) or (k141_296_20 and k141_311_52) or (k141_311_51 and k141_311_52) or (k141_0_19 and k141_296_19 and k141_296_20 and k141_296_21)

174. Tetradecanoate transport via proton symport
   H+ [periplasm] + Tetradecanoate (n-C14:0) [periplasm] -> H+ [cytosol] + Tetradecanoate (n-C14:0) [cytosol]
   Genes: k141_68_13

175. Tetracyline/H+ Antiport
   H+ [extracellular space] + Tetracycline [cytosol] -> H+ [cytosol] + Tetracycline [extracellular space]
   Genes: k141_234_92

176. L tyrosine reversible transport via proton symport
   H+ [extracellular space] + L-Tyrosine [extracellular space] -> H+ [cytosol] + L-Tyrosine [cytosol]
   Genes: k141_189_103 or k141_25_12

177. Urate permease
   H+ [extracellular space] + Urate [extracellular space] -> H+ [cytosol] + Urate [cytosol]
   Genes: k141_310_11

178. Uracil transport in via proton symport
   H+ [extracellular space] + Uracil [extracellular space] -> H+ [cytosol] + Uracil [cytosol]
   Genes: k141_135_40 or k141_234_128 or k141_289_4 or k141_310_11

179. L-valine transport via ABC system
   ATP [cytosol] + H2O [cytosol] + L-Valine [extracellular space] -> ADP [cytosol] + H+ [cytosol] + Phosphate [cytosol] + L-Valine [cytosol]
   Genes: k141_177_93 or k141_177_94 or k141_234_176 or k141_311_96 or (k141_301_113 and k141_301_114 and k141_301_115 and k141_301_116)

180. L valine reversible transport via proton symport
   H+ [extracellular space] + L-Valine [extracellular space] -> H+ [cytosol] + L-Valine [cytosol]
   Genes: k141_210_15

181. Xanthine transport in via proton symport
   H+ [extracellular space] + Xanthine [extracellular space] -> H+ [cytosol] + Xanthine [cytosol]
   Genes: k141_135_40 or k141_310_11 or k141_51_38

182. Xylotriose ABC transport
   ATP [cytosol] + H2O [cytosol] + Xylotriose [extracellular space] -> ADP [cytosol] + H+ [cytosol] + Phosphate [cytosol] + Xylotriose [cytosol]
   Genes: k141_132_44

183. Oligo-xylan ABC transport
   ATP [cytosol] + H2O [cytosol] + Xylan (4 backbone units, 1 glcur side chain) [extracellular space] -> ADP [cytosol] + H+ [cytosol] + Phosphate [cytosol] + Xylan (4 backbone units, 1 glcur side chain) [cytosol]
   Genes: k141_132_44 or (k141_134_11 and k141_134_6 and k141_134_7 and k141_259_11 and k141_317_7)

184. Xylobiose ABC transport
   ATP [cytosol] + H2O [cytosol] + Xylobiose [extracellular space] -> ADP [cytosol] + H+ [cytosol] + Phosphate [cytosol] + Xylobiose [cytosol]
   Genes: k141_132_44

185. D-xylose transport via ABC system
   ATP [cytosol] + H2O [cytosol] + D-Xylose [extracellular space] -> ADP [cytosol] + H+ [cytosol] + Phosphate [cytosol] + D-Xylose [cytosol]
   Genes: k141_132_44 or (k141_150_16 and k141_80_3) or (k141_134_11 and k141_134_6 and k141_134_7 and k141_259_11 and k141_317_7)

186. D-xylose transport in via proton symport
   H+ [extracellular space] + D-Xylose [extracellular space] -> H+ [cytosol] + D-Xylose [cytosol]
   Genes: k141_10_30 or k141_304_32

187. Facilitated diffusion
   Folate [extracellular space] -> Folate [cytosol]
   Genes: k141_242_9

188. Acetoin transport via ABC system
   R Acetoin [extracellular space] + ATP [cytosol] + H2O [cytosol] -> R Acetoin [cytosol] + ADP [cytosol] + H+ [cytosol] + Phosphate [cytosol]
   Genes: k141_234_27 or (k141_234_27 and k141_311_82)

189. Acetoin efflux  via ABC system
   R Acetoin [cytosol] + ATP [cytosol] + H2O [cytosol] -> R Acetoin [extracellular space] + ADP [cytosol] + H+ [cytosol] + Phosphate [cytosol]
   Genes: k141_234_27 and k141_311_82

190. Arginineornithine antiporter
   L-Arginine [extracellular space] + L Ornithine [cytosol] <-> L-Arginine [cytosol] + L Ornithine [extracellular space]
   Genes: k141_1_4

191. Ornithine transport in via proton symport
   H+ [extracellular space] + L Ornithine [extracellular space] -> H+ [cytosol] + L Ornithine [cytosol]
   Genes: k141_1_4

192. Cadminum transport out via antiport
   Cadmium [cytosol] + H+ [extracellular space] + Potassium [extracellular space] -> Cadmium [extracellular space] + H+ [cytosol] + Potassium [cytosol]
   Genes: k141_311_39

193. Potassium transport via uniport (facilitated diffusion)
   Potassium [extracellular space] <-> Potassium [cytosol]
   Genes: k141_317_2

194. NAKtr
   Potassium [cytosol] + Sodium [extracellular space] -> Potassium [extracellular space] + Sodium [cytosol]
   Genes: k141_292_2

195. Potassium ABC transporter, EC 3.6.3.10, 3.6.3.12
   ATP [cytosol] + H2O [cytosol] + Potassium [extracellular space] -> ADP [cytosol] + H+ [cytosol] + Potassium [cytosol] + Phosphate [cytosol]
   Genes: k141_288_49 or k141_288_50 or (k141_288_49 and k141_288_50) or (k141_288_48 and k141_288_49 and k141_288_50)

196. Ammonium transport out via K+ antiport
   Potassium [cytosol] + Ammonium [extracellular space] -> Potassium [extracellular space] + Ammonium [cytosol]
   Genes: k141_253_11

197. Zinc transport out via antiport
   H+ [extracellular space] + Potassium [extracellular space] + Zinc [cytosol] -> H+ [cytosol] + Potassium [cytosol] + Zinc [extracellular space]
   Genes: k141_311_39

198. Zinc transport via ABC system, EC 3.6.3.5
   ATP [cytosol] + H2O [cytosol] + Zinc [extracellular space] -> ADP [cytosol] + H+ [cytosol] + Phosphate [cytosol] + Zinc [cytosol]
   Genes: k141_177_41 or k141_213_4 or k141_301_128 or (k141_177_41 and k141_177_42) or (k141_177_41 and k141_213_6) or (k141_177_41 and k141_65_4) or (k141_177_40 and k141_177_41 and k141_213_6) or (k141_159_2 and k141_301_136 and k141_301_137 and k141_301_138 and k141_301_139)

199. Choline transport via ABC system
   ATP [cytosol] + Choline [extracellular space] + H2O [cytosol] -> ADP [cytosol] + Choline [cytosol] + H+ [cytosol] + Phosphate [cytosol]
   Genes: k141_39_17 or (k141_39_16 and k141_39_17) or (k141_141_22 and k141_39_17 and k141_39_19)

200. T00114b
   ATP [cytosol] + Choline [cytosol] + H2O [cytosol] -> ADP [cytosol] + Choline [extracellular space] + H+ [cytosol] + Phosphate [cytosol]
   Genes: k141_39_17

201. Cobalt (Co+2) transport via diffusion (extracellular to cytoplasm)
   Co2+ [cytosol] <-> Co2+ [extracellular space]
   Genes: k141_0_16 or k141_129_50

202. Cobalt transport via ABC system
   ATP [cytosol] + Co2+ [extracellular space] + H2O [cytosol] -> ADP [cytosol] + Co2+ [cytosol] + H+ [cytosol] + Phosphate [cytosol]
   Genes: k141_136_21 or k141_311_107 or (k141_242_9 and k141_293_10) or (k141_159_2 and k141_301_136 and k141_301_137 and k141_301_138 and k141_301_139)

203. Copper transport via ABC system, EC 3.6.3.4
   ATP [cytosol] + Copper [extracellular space] + H2O [cytosol] -> ADP [cytosol] + Copper [cytosol] + H+ [cytosol] + Phosphate [cytosol]
   Genes: k141_289_33

204. Copper export via ATPase, EC 3.6.3.4
   ATP [cytosol] + Copper [cytosol] + H2O [cytosol] -> ADP [cytosol] + Copper [extracellular space] + H+ [cytosol] + Phosphate [cytosol]
   Genes: k141_289_33

205. LACLt2
   L-Lactate [extracellular space] <-> L-Lactate [cytosol]
   Genes: k141_310_60

206. L LACt3
   H+ [extracellular space] + L-Lactate [cytosol] -> H+ [cytosol] + L-Lactate [extracellular space]
   Genes: k141_295_20

207. Malate HNa lactate antiporter
   2 H+ [extracellular space] + L-Lactate [cytosol] + L-Malate [extracellular space] + Sodium [cytosol] -> 2 H+ [cytosol] + L-Lactate [extracellular space] + L-Malate [cytosol] + Sodium [extracellular space]
   Genes: k141_61_29

208. Magnesium transport via ABC system, EC 3.6.3.2
   ATP [cytosol] + H2O [cytosol] + Magnesium [extracellular space] -> ADP [cytosol] + H+ [cytosol] + Magnesium [cytosol] + Phosphate [cytosol]
   Genes: k141_273_9

209. Magnesium transport in/out via permease (no H+)
   Magnesium [cytosol] <-> Magnesium [extracellular space]
   Genes: k141_0_16 or k141_129_50 or k141_139_12

210. Manganese transport via ABC system, EC 3.6.3.35
   ATP [cytosol] + H2O [cytosol] + Manganese [extracellular space] -> ADP [cytosol] + H+ [cytosol] + Manganese [cytosol] + Phosphate [cytosol]
   Genes: k141_177_41 or k141_62_14 or (k141_213_4 and k141_213_5) or (k141_177_41 and k141_213_3 and k141_213_5) or (k141_213_3 and k141_213_6 and k141_311_47)

211. T0034b, EC 3.6.3.35
   ATP [cytosol] + H2O [cytosol] + Manganese [cytosol] -> ADP [cytosol] + H+ [cytosol] + Manganese [extracellular space] + Phosphate [cytosol]
   Genes: k141_177_42

212. Manganese transport in via proton symport
   H+ [extracellular space] + Manganese [extracellular space] -> H+ [cytosol] + Manganese [cytosol]
   Genes: k141_211_16

213. Mn2t
   2 H+ [extracellular space] + Manganese [cytosol] -> 2 H+ [cytosol] + Manganese [extracellular space]
   Genes: k141_211_16

214. Molybdate transport via ABC system, EC 3.6.3.29
   ATP [cytosol] + H2O [cytosol] + Molybdate [extracellular space] -> ADP [cytosol] + H+ [cytosol] + Molybdate [cytosol] + Phosphate [cytosol]
   Genes: k141_311_51 or k141_311_52 or (k141_189_60 and k141_296_20) or (k141_189_60 and k141_311_51) or (k141_194_18 and k141_311_51) or (k141_296_20 and k141_311_52) or (k141_311_50 and k141_311_51) or (k141_311_51 and k141_311_52) or (k141_311_50 and k141_311_51 and k141_311_52)

215. T06232b, EC 3.6.3.29
   ATP [cytosol] + H2O [cytosol] + Molybdate [cytosol] -> ADP [cytosol] + H+ [cytosol] + Molybdate [extracellular space] + Phosphate [cytosol]
   Genes: k141_194_18 and k141_311_51

216. Nickel transport via ABC system, EC 3.6.3.24
   ATP [cytosol] + H2O [cytosol] + Nickel [extracellular space] -> ADP [cytosol] + H+ [cytosol] + Nickel [cytosol] + Phosphate [cytosol]
   Genes: k141_163_15 or (k141_132_45 and k141_259_11 and k141_301_138) or (k141_301_136 and k141_301_138 and k141_301_139 and k141_311_121) or (k141_159_2 and k141_301_136 and k141_301_137 and k141_301_138 and k141_301_139)

217. Nickel transport in/out via permease(noH+)
   Nickel [cytosol] <-> Nickel [extracellular space]
   Genes: k141_129_50

218. Nitrite transport in via proton symport, reversible
   H+ [extracellular space] + Nitrite [extracellular space] -> H+ [cytosol] + Nitrite [cytosol]
   Genes: k141_135_35 or k141_301_30 or k141_49_12

219. Nitrite transport out via proton antiport
   H+ [extracellular space] + Nitrite [cytosol] -> H+ [cytosol] + Nitrite [extracellular space]
   Genes: k141_301_30

220. D-ribose transport via ABC system, EC 3.6.3.17
   ATP [cytosol] + H2O [cytosol] + D-Ribose [extracellular space] -> ADP [cytosol] + H+ [cytosol] + Phosphate [cytosol] + D-Ribose [cytosol]
   Genes: k141_301_109 or (k141_132_64 and k141_248_8) or (k141_80_3 and k141_80_4) or (k141_134_35 and k141_150_16 and k141_295_5) or (k141_248_8 and k141_301_108 and k141_301_110) or (k141_80_3 and k141_80_4 and k141_80_5) or (k141_80_2 and k141_80_3 and k141_80_4 and k141_80_5)

221. D ribose transport out via ABC system
   ATP [cytosol] + H2O [cytosol] + D-Ribose [cytosol] -> ADP [cytosol] + H+ [cytosol] + Phosphate [cytosol] + D-Ribose [extracellular space]
   Genes: k141_80_2 and k141_80_3 and k141_80_4 and k141_80_5

Subsystem: Transport